One subsystem of AGORA2 Bacteroides nov ERR2221300, a genome-scale metabolic model of Bacteroides nov ERR2221300, version 2.01: 8 reactions and 7 genes.

reaction | equation | compartment | EC | gene rule | PMID
arabinose-5-phosphate isomerase | D-ribulose 5-phosphate(2-) ⇌ D-Arabinose 5-phosphate | cytosol | 5.3.1.13 | ERR2221300.contigs.RAST.CDS.952 | -
L-arabinitol:NADP oxidoreductase | L-arabinitol + NADP+ ⇌ L-arabinose + H+ + NADPH | cytosol | 1.1.1.21 | ERR2221300.contigs.RAST.CDS.2622 | -
glucuronate isomerase (D-glucuronate) | D-glucuronate ⇌ D-Fructuronate | cytosol | 5.3.1.12 | ERR2221300.contigs.RAST.CDS.560 | -
Mannonate oxidoreductase | D-Mannonate + NAD+ ⇌ D-Fructuronate + H+ + NADH | cytosol | 1.1.1.57 | ERR2221300.contigs.RAST.CDS.996 | -
glucuronate isomerase (D-galacturonate) | D-Galacturonate ⇌ D-Tagaturonate | cytosol | 5.3.1.12 | ERR2221300.contigs.RAST.CDS.560 | -
D-mannonate hydrolyase | D-Mannonate → 2-Dehydro-3-deoxy-D-gluconate + H2O | cytosol | 4.2.1.8 | ERR2221300.contigs.RAST.CDS.995 | -
2-dehydro-3-deoxygluconokinase | 2-Dehydro-3-deoxy-D-gluconate + ATP → 2-Dehydro-3-deoxy-D-gluconate 6-phosphate + ADP + H+ | cytosol | 2.7.1.178, 2.7.1.45 | ERR2221300.contigs.RAST.CDS.3151 | -
Rhamnulokinase | ATP + L-xylulose ⇌ ADP + H+ + L-Xylulose 1-phosphate | cytosol | 2.7.1.5 | ERR2221300.contigs.RAST.CDS.704 | -

Subsystem: Pentose and glucuronate interconversions